One subsystem of SRR9220025.asm1 (Gibbons-Lab/2021_microbiome_course_data), a genome-scale metabolic model of an organism or community that the file does not name: 4 reactions and 4 genes.
The model file names no subsystems; reactions are grouped by the subsystem or pathway that their identifiers have in BiGG, VMH, KEGG or MetaCyc, so a group may be only a fragment of its pathway.

- FMN C17H19N4O9P + H+ + NADPH -> Flavin mononucleotide reduced C17H21N4O9P + NADP+ in the cytosol. FMN reductase  NADPH dependent, no gene assigned.
- 2 H+ [cytosol] + Menaquinol 7 [cytosol] + 0.5 O2 [cytosol] -> H2O [cytosol] + 2 H+ [extracellular space] + Menaquinone 7 [cytosol]. Menaquinol oxidase  71 protons, encoded by k141_10_60 and k141_47_21.
- H+ + Menaquinone 7 + NADH -> Menaquinol 7 + NAD+ in the cytosol. NADH dehydrogenase  Menaquinone 7  no proton, encoded by k141_14_13.
- 2 H+ [cytosol] + Menaquinol 7 [cytosol] + Nitrate [cytosol] -> H2O [cytosol] + 2 H+ [extracellular space] + Menaquinone 7 [cytosol] + Nitrite [cytosol]. Nitrate reductase, encoded by k141_50_49.

Genes: k141_10_60, k141_47_21, k141_14_13, k141_50_49

Subsystem: Membrane bioenergetics